SRR9205770.asm1 (Gibbons-Lab/2021_microbiome_course_data): Vitamins and Cofactor Biosynthesis
Organism: an organism or community that the file does not name
5 reactions and 3 genes.
The model file names no subsystems; reactions are grouped by the subsystem or pathway that their identifiers have in BiGG, VMH, KEGG or MetaCyc, so a group may be only a fragment of its pathway.

1. Hydroxymethylpyrimidine kinase (CTP) (HMPK2)
   4-Amino-5-hydroxymethyl-2-methylpyrimidine + CTP → 4-Amino-2-methyl-5-phosphomethylpyrimidine + CDP + H+  (cytosol)
   Genes: k141_105_277

2. Hydroxymethylpyrimidine kinase (UTP) (HMPK3)
   4-Amino-5-hydroxymethyl-2-methylpyrimidine + UTP → 4-Amino-2-methyl-5-phosphomethylpyrimidine + H+ + UDP  (cytosol)
   Genes: k141_105_277

3. Hydroxymethylpyrimidine kinase (GTP) (HMPK4)
   4-Amino-5-hydroxymethyl-2-methylpyrimidine + GTP → 4-Amino-2-methyl-5-phosphomethylpyrimidine + GDP + H+  (cytosol)
   Genes: k141_105_277

4. 5,10-methylenetetrahydrofolate reductase (FADH2) (MTHFR), EC 1.7.99.5
   FADH2 + H+ + 5,10-Methylenetetrahydrofolate → 5-Methyltetrahydrofolate + FAD  (cytosol)
   Genes: k141_85_37

5. Phosphopantothenate-cysteine ligase (PPNCL), EC 6.3.2.5
   D-4'-Phosphopantothenate + CTP + L-Cysteine → N-((R)-4-Phosphopantothenoyl)-L-cysteine + CDP + H+ + Phosphate  (cytosol)
   Genes: k141_44_83